Cardiolipin Biosynthesis CL(8:0/12:0/i-17:0/19:0) (SMP0305333)

Organism: Mus musculus
Category: Metabolite Pathway / Metabolic

Summary
Cardiolipin (CL) is an important component of the inner mitochondrial membrane where it constitutes about 20% of the total lipid composition. It is essential for the optimal function of numerous enzymes that are involved in mitochondrial energy metabolism (Wikipedia). Cardiolipin biosynthesis occurs mainly in the mitochondria, but there also exists an alternative synthesis route for CDP-diacylglycerol that takes place in the endoplasmic reticulum. This second route may supplement this pathway. All membrane-localized enzymes are coloured dark green in the image. First, dihydroxyacetone phosphate (or glycerone phosphate) from glycolysis is used by the cytosolic enzyme glycerol-3-phosphate dehydrogenase [NAD(+)] to synthesize sn-glycerol 3-phosphate. Second, the mitochondrial outer membrane enzyme glycerol-3-phosphate acyltransferase esterifies an acyl-group to the sn-1 position of sn-glycerol 3-phosphate to form 1-acyl-sn-glycerol 3-phosphate (lysophosphatidic acid or LPA). Third, the enzyme 1-acyl-sn-glycerol-3-phosphate acyltransferase converts LPA into phosphatidic acid (PA or 1,2-diacyl-sn-glycerol 3-phosphate) by esterifying an acyl-group to the sn-2 position of the glycerol backbone. PA is then transferred to the inner mitochondrial membrane to continue cardiolipin synthesis. Fourth, magnesium-dependent phosphatidate cytidylyltransferase catalyzes the conversion of PA into CDP-diacylglycerol. Fifth, CDP-diacylglycerol--glycerol-3-phosphate 3-phosphatidyltransferase synthesizes phosphatidylglycerophosphate (PGP). Sixth, phosphatidylglycerophosphatase and protein-tyrosine phosphatase dephosphorylates PGP to form phosphatidylglycerol (PG). Last, cardiolipin synthase catalyzes the synthesis of cardiolipin by transferring a phosphatidyl group from a second CDP-diacylglycerol to PG. It requires a divalent metal cation cofactor.

References
PMID 3027100, PMID 3755721, PMID 3015943, PMID 1721057, PMID 16682971, PMID 16141072